GCA_000297775.1 (dienerlab/2026_strain_course): L-arginine biosynthesis III (via N-acetyl-L-citrulline)
Organism: an organism or community that the file does not name
8 reactions and 8 genes.

1. hydrogen-carbonate:L-glutamine amido-ligase (ADP-forming, carbamate-phosphorylating), EC 6.3.5.5
   H2O + 2 ATP + L-Glutamine + H2CO3 → Phosphate + 2 H+ + 2 ADP + Carbamoylphosphate + L-Glutamate  (cytosol)
   Genes: JH815522_1_57 and JH815522_1_59

2. Acetyl-CoA:L-glutamate N-acetyltransferase, EC 2.3.1.1
   Acetyl-CoA + L-Glutamate → H+ + CoA + N-Acetyl-L-glutamate  (cytosol)
   Genes: JH815517_1_133 or JH815518_1_149

3. ATP:N-acetyl-L-glutamate 5-phosphotransferase, EC 2.7.2.8
   ATP + N-Acetyl-L-glutamate ⇌ ADP + n-acetylglutamyl-phosphate  (cytosol)
   Genes: JH815517_1_132

4. N-acetyl-L-glutamate-5-semialdehyde:NADP+ 5-oxidoreductase (phosphrylating), EC 1.2.1.38
   Phosphate + NADP + 2-Acetamido-5-oxopentanoate ⇌ H+ + NADPH + n-acetylglutamyl-phosphate  (cytosol)
   Genes: JH815517_1_134

5. N2-Acetyl-L-ornithine:2-oxoglutarate aminotransferase, EC 2.6.1.11
   2-Oxoglutarate + N-Acetylornithine ⇌ L-Glutamate + 2-Acetamido-5-oxopentanoate  (cytosol)
   Genes: JH815517_1_131

6. L-Citrulline:L-aspartate ligase (AMP-forming), EC 6.3.4.5
   ATP + L-Aspartate + Citrulline → PPi + 2 H+ + AMP + L-Argininosuccinate  (cytosol)
   Genes: JH815517_1_83

7. 2-(Nomega-L-arginino)succinate arginine-lyase (fumarate-forming), EC 4.3.2.1
   L-Argininosuccinate ⇌ Fumarate + L-Arginine  (cytosol)
   Genes: JH815518_1_149

8. rxn07456, EC 6.3.5.5
   NH3 + 2 ATP + H2CO3 → Phosphate + 2 H+ + 2 ADP + Carbamoylphosphate  (cytosol)
   Genes: JH815522_1_57 and JH815522_1_59

Genes: JH815517_1_133, JH815518_1_149, JH815522_1_57, JH815522_1_59, JH815517_1_83, JH815517_1_131, JH815517_1_132, JH815517_1_134